A KEGG organism pathway
Organism: Caldithrix abyssi (Prokaryotes > Bacteria > Calditrichota > Caldithrix)
The steps and any description are KEGG's general ones. This genome's genes are matched to them by orthology.

[Reaction sequence 1]
1) Pyruvate => (S)-2-Acetolactate. (S)-2-Acetolactate + CO2 <=> 2 Pyruvate (R00226, EC 2.2.1.6). Catalysed by acetolactate synthase I/II/III large subunit: Cabys_3204; acetolactate synthase I/III small subunit: Cabys_3203.
2) (S)-2-Acetolactate <=> 3-Hydroxy-3-methyl-2-oxobutanoic acid (R05071, EC 1.1.1.86). Catalysed by ketol-acid reductoisomerase: ilvC (Cabys_3202).
3) 3-Hydroxy-3-methyl-2-oxobutanoic acid => (R)-2,3-Dihydroxy-3-methylbutanoate. (R)-2,3-Dihydroxy-3-methylbutanoate + NADP+ <=> 3-Hydroxy-3-methyl-2-oxobutanoic acid + NADPH + H+ (R04440, EC 1.1.1.86). Catalysed by ketol-acid reductoisomerase: ilvC.
  Alternative to steps 2-3: (S)-2-Acetolactate => (R)-2,3-Dihydroxy-3-methylbutanoate. (R)-2,3-Dihydroxy-3-methylbutanoate + NADP+ <=> (S)-2-Acetolactate + NADPH + H+ (R04439, EC 1.1.1.86). Catalysed by ketol-acid reductoisomerase: ilvC.
4) (R)-2,3-Dihydroxy-3-methylbutanoate => 3-Methyl-2-oxobutanoic acid. (R)-2,3-Dihydroxy-3-methylbutanoate <=> 3-Methyl-2-oxobutanoic acid + H2O (R04441, EC 4.2.1.9). Catalysed by dihydroxy-acid dehydratase: ilvD (Cabys_3205).
5) 3-Methyl-2-oxobutanoic acid <=> L-Valine. L-Valine + 2-Oxoglutarate <=> 3-Methyl-2-oxobutanoic acid + L-Glutamate (R01214, EC 2.6.1.42). Catalysed by branched-chain amino acid aminotransferase: Cabys_656.
6) New starting compound: 2-Oxobutanoate => (S)-2-Aceto-2-hydroxybutanoate. Pyruvate + 2-Oxobutanoate <=> (S)-2-Aceto-2-hydroxybutanoate + CO2 (R08648, EC 2.2.1.6). Catalysed by acetolactate synthase I/II/III large subunit: Cabys_3204; acetolactate synthase I/III small subunit: Cabys_3203.
7) (S)-2-Aceto-2-hydroxybutanoate <=> (R)-3-Hydroxy-3-methyl-2-oxopentanoate (R05069, EC 1.1.1.86). Catalysed by ketol-acid reductoisomerase: ilvC.
8) (R)-3-Hydroxy-3-methyl-2-oxopentanoate => (R)-2,3-Dihydroxy-3-methylpentanoate. (R)-2,3-Dihydroxy-3-methylpentanoate + NADP+ <=> (R)-3-Hydroxy-3-methyl-2-oxopentanoate + NADPH + H+ (R05068, EC 1.1.1.86). Catalysed by ketol-acid reductoisomerase: ilvC.
9) (R)-2,3-Dihydroxy-3-methylpentanoate => (S)-3-Methyl-2-oxopentanoic acid. (R)-2,3-Dihydroxy-3-methylpentanoate <=> (S)-3-Methyl-2-oxopentanoic acid + H2O (R05070, EC 4.2.1.9). Catalysed by dihydroxy-acid dehydratase: ilvD.
10) (S)-3-Methyl-2-oxopentanoic acid <=> L-Isoleucine. L-Isoleucine + 2-Oxoglutarate <=> (S)-3-Methyl-2-oxopentanoic acid + L-Glutamate (R02199, EC 2.6.1.42). Catalysed by branched-chain amino acid aminotransferase: Cabys_656.

[Reaction sequence 2]
1) 5-Phospho-alpha-D-ribose 1-diphosphate => 1-(5-Phospho-D-ribosyl)-ATP. 1-(5-Phospho-D-ribosyl)-ATP + Diphosphate <=> ATP + 5-Phospho-alpha-D-ribose 1-diphosphate (R01071, EC 2.4.2.17). Catalysed by ATP phosphoribosyltransferase: hisG (Cabys_2382).
2) 1-(5-Phospho-D-ribosyl)-ATP => Phosphoribosyl-AMP. 1-(5-Phospho-D-ribosyl)-ATP + H2O <=> Phosphoribosyl-AMP + Diphosphate (R04035, EC 3.6.1.31). Catalysed by phosphoribosyl-AMP cyclohydrolase / phosphoribosyl-ATP pyrophosphohydrolase: hisI (Cabys_1990).
3) Phosphoribosyl-AMP => 5-(5-Phospho-D-ribosylaminoformimino)-1-(5-phosphoribosyl)-imidazole-4-carboxamide. Phosphoribosyl-AMP + H2O <=> 5-(5-Phospho-D-ribosylaminoformimino)-1-(5-phosphoribosyl)-imidazole-4-carboxamide (R04037, EC 3.5.4.19). Catalysed by phosphoribosyl-AMP cyclohydrolase / phosphoribosyl-ATP pyrophosphohydrolase: hisI.
4) 5-(5-Phospho-D-ribosylaminoformimino)-1-(5-phosphoribosyl)-imidazole-4-carboxamide <=> N-(5'-Phospho-D-1'-ribulosylformimino)-5-amino-1-(5''-phospho-D-ribosyl)-4-imidazolecarboxamide (R04640, EC 5.3.1.16). Catalysed by phosphoribosylformimino-5-aminoimidazole carboxamide ribotide isomerase: hisA (Cabys_1988).
5) N-(5'-Phospho-D-1'-ribulosylformimino)-5-amino-1-(5''-phospho-D-ribosyl)-4-imidazolecarboxamide => D-erythro-1-(Imidazol-4-yl)glycerol 3-phosphate. N-(5'-Phospho-D-1'-ribulosylformimino)-5-amino-1-(5''-phospho-D-ribosyl)-4-imidazolecarboxamide + L-Glutamine <=> D-erythro-1-(Imidazol-4-yl)glycerol 3-phosphate + 1-(5'-Phosphoribosyl)-5-amino-4-imidazolecarboxamide + L-Glutamate (R04558, EC 4.3.2.10). Catalysed by imidazole glycerol-phosphate synthase subunit HisF: hisF (Cabys_1989); imidazole glycerol-phosphate synthase subunit HisH: hisH (Cabys_2378).
6) D-erythro-1-(Imidazol-4-yl)glycerol 3-phosphate => 3-(Imidazol-4-yl)-2-oxopropyl phosphate. D-erythro-1-(Imidazol-4-yl)glycerol 3-phosphate <=> 3-(Imidazol-4-yl)-2-oxopropyl phosphate + H2O (R03457, EC 4.2.1.19). Catalysed by imidazoleglycerol-phosphate dehydratase / histidinol-phosphatase: Cabys_2379.
7) 3-(Imidazol-4-yl)-2-oxopropyl phosphate => L-Histidinol phosphate. L-Histidinol phosphate + 2-Oxoglutarate <=> 3-(Imidazol-4-yl)-2-oxopropyl phosphate + L-Glutamate (R03243, EC 2.6.1.9). Catalysed by histidinol-phosphate aminotransferase: hisC (Cabys_1724), hisC (Cabys_2380).
8) L-Histidinol phosphate => L-Histidinol. L-Histidinol phosphate + H2O <=> L-Histidinol + Orthophosphate (R03013, EC 3.1.3.15). Catalysed by imidazoleglycerol-phosphate dehydratase / histidinol-phosphatase: Cabys_2379; histidinol-phosphatase (PHP family): Cabys_637.
9) L-Histidinol => L-Histidinal. L-Histidinol + NAD+ <=> L-Histidinal + NADH + H+ (R03012, EC 1.1.1.23). Catalysed by histidinol dehydrogenase: hisD (Cabys_2381).
10) L-Histidinal => L-Histidine. L-Histidinal + H2O + NAD+ <=> L-Histidine + NADH + H+ (R01163, EC 1.1.1.23). Catalysed by histidinol dehydrogenase: hisD.

[Reaction sequence 3]
1) Phosphoenolpyruvate + D-Erythrose 4-phosphate => 2-Dehydro-3-deoxy-D-arabino-heptonate 7-phosphate. Phosphoenolpyruvate + D-Erythrose 4-phosphate + H2O <=> 2-Dehydro-3-deoxy-D-arabino-heptonate 7-phosphate + Orthophosphate (R01826, EC 2.5.1.54). Catalysed by 3-deoxy-7-phosphoheptulonate synthase: Cabys_1798, Cabys_2842.
2) 2-Dehydro-3-deoxy-D-arabino-heptonate 7-phosphate => 3-Dehydroquinate. 2-Dehydro-3-deoxy-D-arabino-heptonate 7-phosphate <=> 3-Dehydroquinate + Orthophosphate (R03083, EC 4.2.3.4). Catalysed by 3-dehydroquinate synthase: aroB (Cabys_3747).
3) 3-Dehydroquinate => 3-Dehydroshikimate. 3-Dehydroquinate <=> 3-Dehydroshikimate + H2O (R03084, EC 4.2.1.10). Catalysed by 3-dehydroquinate dehydratase II: aroQ (Cabys_3745).
4) 3-Dehydroshikimate => Shikimate. Shikimate + NADP+ <=> 3-Dehydroshikimate + NADPH + H+ (R02413, EC 1.1.1.25). Catalysed by shikimate dehydrogenase: aroE (Cabys_2771).
5) Shikimate => Shikimate 3-phosphate. ATP + Shikimate <=> ADP + Shikimate 3-phosphate (R02412, EC 2.7.1.71). Catalysed by shikimate kinase: aroK (Cabys_3748).
6) Shikimate 3-phosphate => 5-O-(1-Carboxyvinyl)-3-phosphoshikimate. Phosphoenolpyruvate + Shikimate 3-phosphate <=> Orthophosphate + 5-O-(1-Carboxyvinyl)-3-phosphoshikimate (R03460, EC 2.5.1.19). Catalysed by 3-phosphoshikimate 1-carboxyvinyltransferase: Cabys_2772.
7) 5-O-(1-Carboxyvinyl)-3-phosphoshikimate => Chorismate. 5-O-(1-Carboxyvinyl)-3-phosphoshikimate <=> Chorismate + Orthophosphate (R01714, EC 4.2.3.5). Catalysed by chorismate synthase: aroC (Cabys_3781).

[Reaction sequence 4]
1) Chorismate => Anthranilate. Chorismate + Ammonia <=> Anthranilate + Pyruvate + H2O (R00985, EC 4.1.3.27). Catalysed by anthranilate synthase component I: Cabys_1898; anthranilate synthase component II: Cabys_1899. Alternatively: Chorismate + L-Glutamine <=> Anthranilate + Pyruvate + L-Glutamate (R00986, EC 4.1.3.27). Catalysed by anthranilate synthase component I: Cabys_1898; anthranilate synthase component II: Cabys_1899.
2) Anthranilate => N-(5-Phospho-D-ribosyl)anthranilate. N-(5-Phospho-D-ribosyl)anthranilate + Diphosphate <=> Anthranilate + 5-Phospho-alpha-D-ribose 1-diphosphate (R01073, EC 2.4.2.18). Catalysed by anthranilate phosphoribosyltransferase: trpD (Cabys_1900).
3) N-(5-Phospho-D-ribosyl)anthranilate <=> 1-(2-Carboxyphenylamino)-1-deoxy-D-ribulose 5-phosphate (R03509, EC 5.3.1.24). Catalysed by phosphoribosylanthranilate isomerase: trpF (Cabys_1902).
4) 1-(2-Carboxyphenylamino)-1-deoxy-D-ribulose 5-phosphate => Indoleglycerol phosphate. 1-(2-Carboxyphenylamino)-1-deoxy-D-ribulose 5-phosphate <=> Indoleglycerol phosphate + CO2 + H2O (R03508, EC 4.1.1.48). Catalysed by indole-3-glycerol phosphate synthase: trpC (Cabys_1901).
5) Indoleglycerol phosphate => L-Tryptophan. L-Serine + Indoleglycerol phosphate <=> L-Tryptophan + D-Glyceraldehyde 3-phosphate + H2O (R02722, EC 4.2.1.20). Catalysed by tryptophan synthase alpha chain: trpA (Cabys_1904); tryptophan synthase beta chain: trpB (Cabys_1903); tryptophan synthase beta chain: trpB (Cabys_3986).

[Reaction sequence 5]
1) Glycerone phosphate <=> D-Glyceraldehyde 3-phosphate. D-Glyceraldehyde 3-phosphate <=> Glycerone phosphate (R01015, EC 5.3.1.1). Catalysed by triosephosphate isomerase (TIM): tpiA (Cabys_2740).
2) D-Glyceraldehyde 3-phosphate <=> 3-Phospho-D-glyceroyl phosphate. D-Glyceraldehyde 3-phosphate + Orthophosphate + NAD+ <=> 3-Phospho-D-glyceroyl phosphate + NADH + H+ (R01061, EC 1.2.1.12). Catalysed by glyceraldehyde 3-phosphate dehydrogenase (phosphorylating): Cabys_2743.
3) 3-Phospho-D-glyceroyl phosphate <=> 3-Phospho-D-glycerate. ATP + 3-Phospho-D-glycerate <=> ADP + 3-Phospho-D-glyceroyl phosphate (R01512, EC 2.7.2.3). Catalysed by phosphoglycerate kinase: pgk (Cabys_2742).
4) 3-Phospho-D-glycerate <=> 2-Phospho-D-glycerate. 2-Phospho-D-glycerate <=> 3-Phospho-D-glycerate (R01518, EC 5.4.2.12). Catalysed by 2,3-bisphosphoglycerate-independent phosphoglycerate mutase: gpmI (Cabys_791).
5) 2-Phospho-D-glycerate <=> Phosphoenolpyruvate. 2-Phospho-D-glycerate <=> Phosphoenolpyruvate + H2O (R00658, EC 4.2.1.11). Catalysed by enolase 1/2/3: Cabys_2868.
6) Phosphoenolpyruvate => Pyruvate. ATP + Pyruvate <=> ADP + Phosphoenolpyruvate (R00200, EC 2.7.1.40). Catalysed by pyruvate kinase: Cabys_156.

[Reaction sequence 6]
1) L-Aspartate => 4-Phospho-L-aspartate. ATP + L-Aspartate <=> ADP + 4-Phospho-L-aspartate (R00480, EC 2.7.2.4). Catalysed by aspartate kinase: Cabys_1063, Cabys_3315.
2) 4-Phospho-L-aspartate => L-Aspartate 4-semialdehyde. L-Aspartate 4-semialdehyde + Orthophosphate + NADP+ <=> 4-Phospho-L-aspartate + NADPH + H+ (R02291, EC 1.2.1.11). Catalysed by aspartate-semialdehyde dehydrogenase: Cabys_1708.
3) L-Aspartate 4-semialdehyde => L-Homoserine. L-Homoserine + NAD+ <=> L-Aspartate 4-semialdehyde + NADH + H+ (R01773, EC 1.1.1.3). Catalysed by homoserine dehydrogenase: Cabys_3255, Cabys_3265, Cabys_3911. Alternatively: L-Homoserine + NADP+ <=> L-Aspartate 4-semialdehyde + NADPH + H+ (R01775, EC 1.1.1.3). Catalysed by homoserine dehydrogenase: Cabys_3255, Cabys_3265, Cabys_3911.
4) L-Homoserine => O-Phospho-L-homoserine. ATP + L-Homoserine <=> ADP + O-Phospho-L-homoserine (R01771, EC 2.7.1.39). Catalysed by homoserine kinase: thrB (Cabys_3316).
5) O-Phospho-L-homoserine => L-Threonine. O-Phospho-L-homoserine + H2O <=> L-Threonine + Orthophosphate (R01466, EC 4.2.3.1). Catalysed by threonine synthase: Cabys_2121, Cabys_3317.

[Reaction sequence 7]
1) D-Fructose 6-phosphate + D-Glyceraldehyde 3-phosphate <=> D-Erythrose 4-phosphate + D-Xylulose 5-phosphate (R01067, EC 2.2.1.1). Catalysed by transketolase: Cabys_1560.
2) D-Erythrose 4-phosphate + D-Fructose 6-phosphate <=> Sedoheptulose 7-phosphate + D-Glyceraldehyde 3-phosphate. Sedoheptulose 7-phosphate + D-Glyceraldehyde 3-phosphate <=> D-Erythrose 4-phosphate + D-Fructose 6-phosphate (R08575, EC 2.2.1.2). Catalysed by transaldolase: tal (Cabys_1563), tal (Cabys_1564).
3) Sedoheptulose 7-phosphate + D-Glyceraldehyde 3-phosphate <=> D-Ribose 5-phosphate + D-Xylulose 5-phosphate (R01641, EC 2.2.1.1). Catalysed by transketolase: Cabys_1560.
4) D-Xylulose 5-phosphate <=> D-Ribulose 5-phosphate. D-Ribulose 5-phosphate <=> D-Xylulose 5-phosphate (R01529, EC 5.1.3.1). Catalysed by ribulose-phosphate 3-epimerase: Cabys_2787.
5) D-Ribulose 5-phosphate <=> D-Ribose 5-phosphate. D-Ribose 5-phosphate <=> D-Ribulose 5-phosphate (R01056, EC 5.3.1.6). Catalysed by ribose 5-phosphate isomerase B: Cabys_2247, Cabys_4204.

[Reaction sequence 8]
1) Oxaloacetate + Acetyl-CoA => Citrate. Citrate + CoA <=> Acetyl-CoA + H2O + Oxaloacetate (R00351, EC 2.3.3.1). Catalysed by citrate synthase: Cabys_22.
2) Citrate => Isocitrate. Citrate <=> cis-Aconitate + H2O (R01325, EC 4.2.1.3). Catalysed by aconitate hydratase A / 2-methylisocitrate dehydratase: Cabys_82. Then: Isocitrate <=> cis-Aconitate + H2O (R01900, EC 4.2.1.3). Catalysed by aconitate hydratase A / 2-methylisocitrate dehydratase: Cabys_82. Alternatively: Citrate <=> Isocitrate (R01324, EC 4.2.1.3). Catalysed by aconitate hydratase A / 2-methylisocitrate dehydratase: Cabys_82.
3) Isocitrate => 2-Oxoglutarate. Isocitrate + NADP+ <=> Oxalosuccinate + NADPH + H+ (R01899, EC 1.1.1.42). Catalysed by isocitrate dehydrogenase: Cabys_1777. Then: Oxalosuccinate <=> 2-Oxoglutarate + CO2 (R00268, EC 1.1.1.42). Catalysed by isocitrate dehydrogenase: Cabys_1777. Alternatively: Isocitrate + NADP+ <=> 2-Oxoglutarate + CO2 + NADPH + H+ (R00267, EC 1.1.1.42). Catalysed by isocitrate dehydrogenase: Cabys_1777. Alternatively: Isocitrate + NAD+ <=> 2-Oxoglutarate + CO2 + NADH + H+ (R00709, EC 1.1.1.41). Catalysed by isocitrate dehydrogenase (NAD+): Cabys_2633, Cabys_3783.

[Reaction sequence 9]
1) Carbamoyl phosphate + L-Ornithine => L-Citrulline. Carbamoyl phosphate + L-Ornithine <=> Orthophosphate + L-Citrulline (R01398, EC 2.1.3.3). Catalysed by ornithine carbamoyltransferase: Cabys_2120, Cabys_2970.
2) L-Citrulline + L-Aspartate => N-(L-Arginino)succinate. ATP + L-Citrulline + L-Aspartate <=> AMP + Diphosphate + N-(L-Arginino)succinate (R01954, EC 6.3.4.5). Catalysed by argininosuccinate synthase: Cabys_1733.
3) N-(L-Arginino)succinate => L-Arginine + Fumarate. N-(L-Arginino)succinate <=> Fumarate + L-Arginine (R01086, EC 4.3.2.1). Catalysed by argininosuccinate lyase: argH (Cabys_1737).

[Reaction sequence 10]
1) L-Serine => O-Acetyl-L-serine. L-Serine + Acetyl-CoA <=> O-Acetyl-L-serine + CoA (R00586, EC 2.3.1.30). Catalysed by serine O-acetyltransferase: Cabys_1360.
2) O-Acetyl-L-serine + Hydrogen sulfide => L-Cysteine. O-Acetyl-L-serine + Hydrogen sulfide <=> L-Cysteine + Acetate (R00897, EC 2.5.1.47). Catalysed by cysteine synthase: Cabys_1359, Cabys_2122.

[Reaction sequence 11 (genes listed for only part of it)]
1) L-Aspartate => 4-Phospho-L-aspartate. Reaction R00480 (Cabys_1063, Cabys_3315), as in step 1 of reaction sequence 6.
2) 4-Phospho-L-aspartate => L-Aspartate 4-semialdehyde. Reaction R02291 (Cabys_1708), as in step 2 of reaction sequence 6.
3) L-Aspartate 4-semialdehyde => L-Homoserine. Reaction R01773 (Cabys_3255, Cabys_3265, Cabys_3911), as in step 3 of reaction sequence 6. Alternatively: Reaction R01775 (Cabys_3255, Cabys_3265, Cabys_3911), as in step 3 of reaction sequence 6.
4) L-Homoserine => O-Succinyl-L-homoserine. Succinyl-CoA + L-Homoserine <=> CoA + O-Succinyl-L-homoserine (R01777, EC 2.3.1.46). Catalysed by homoserine O-acetyltransferase/O-succinyltransferase: metX (Cabys_1062).
5) O-Succinyl-L-homoserine => L-Cystathionine. Reaction R03260. No gene is listed for this step.
6) From the product of step 3: L-Homoserine => O-Phospho-L-homoserine. Reaction R01771 (thrB), as in step 4 of reaction sequence 6.
7) O-Phospho-L-homoserine => L-Cystathionine. Reaction R13363. No gene is listed for this step.
8) L-Cystathionine => L-Homocysteine. Reaction R01286. No gene is listed for this step.
9) L-Homocysteine => L-Methionine. 5-Methyltetrahydrofolate + L-Homocysteine <=> Tetrahydrofolate + L-Methionine (R00946, EC 2.1.1.13). Catalysed by 5-methyltetrahydrofolate--homocysteine methyltransferase: Cabys_1303, Cabys_989.

[Reaction sequence 12 (genes listed for only part of it)]
1) L-Aspartate => 4-Phospho-L-aspartate. Reaction R00480 (Cabys_1063, Cabys_3315), as in step 1 of reaction sequence 6.
2) 4-Phospho-L-aspartate => L-Aspartate 4-semialdehyde. Reaction R02291 (Cabys_1708), as in step 2 of reaction sequence 6.
3) L-Aspartate 4-semialdehyde => (2S,4S)-4-Hydroxy-2,3,4,5-tetrahydrodipicolinate. Reaction R10147. No gene is listed for this step.
4) (2S,4S)-4-Hydroxy-2,3,4,5-tetrahydrodipicolinate => 2,3,4,5-Tetrahydrodipicolinate. Reaction R04198 or R04199. No gene is listed for this step.
5) 2,3,4,5-Tetrahydrodipicolinate => N-Succinyl-2-L-amino-6-oxoheptanedioate. Reaction R04365. No gene is listed for this step.
6) N-Succinyl-2-L-amino-6-oxoheptanedioate => N-Succinyl-LL-2,6-diaminoheptanedioate. N-Succinyl-LL-2,6-diaminoheptanedioate + 2-Oxoglutarate <=> N-Succinyl-2-L-amino-6-oxoheptanedioate + L-Glutamate (R04475, EC 2.6.1.17). Catalysed by acetylornithine/N-succinyldiaminopimelate aminotransferase: argD (Cabys_2415).
7) N-Succinyl-LL-2,6-diaminoheptanedioate => LL-2,6-Diaminoheptanedioate. N-Succinyl-LL-2,6-diaminoheptanedioate + H2O <=> Succinate + LL-2,6-Diaminoheptanedioate (R02734, EC 3.5.1.18). Catalysed by succinyl-diaminopimelate desuccinylase: Cabys_1242.
8) LL-2,6-Diaminoheptanedioate <=> meso-2,6-Diaminoheptanedioate (R02735, EC 5.1.1.7). Catalysed by diaminopimelate epimerase: dapF (Cabys_825).
9) meso-2,6-Diaminoheptanedioate => L-Lysine. meso-2,6-Diaminoheptanedioate <=> L-Lysine + CO2 (R00451, EC 4.1.1.20). Catalysed by diaminopimelate decarboxylase: lysA (Cabys_742).

[Reaction sequence 13 (genes listed for only part of it)]
1) L-Glutamate => N-Acetyl-L-glutamate. Reaction R00259. No gene is listed for this step.
2) N-Acetyl-L-glutamate => N-Acetyl-L-glutamate 5-phosphate. ATP + N-Acetyl-L-glutamate <=> ADP + N-Acetyl-L-glutamate 5-phosphate (R02649, EC 2.7.2.8). Catalysed by acetylglutamate kinase: Cabys_1735.
3) N-Acetyl-L-glutamate 5-phosphate => N-Acetyl-L-glutamate 5-semialdehyde. N-Acetyl-L-glutamate 5-semialdehyde + Orthophosphate + NADP+ <=> N-Acetyl-L-glutamate 5-phosphate + NADPH + H+ (R03443, EC 1.2.1.38). Catalysed by N-acetyl-gamma-glutamyl-phosphate reductase: argC (Cabys_1734).
4) N-Acetyl-L-glutamate 5-semialdehyde => N-Acetylornithine. N-Acetylornithine + 2-Oxoglutarate <=> N-Acetyl-L-glutamate 5-semialdehyde + L-Glutamate (R02283, EC 2.6.1.11). Catalysed by acetylornithine/N-succinyldiaminopimelate aminotransferase: argD.
5) N-Acetylornithine + Carbamoyl phosphate => N-Acetyl-L-citrulline. Reaction R07245. No gene is listed for this step.
6) N-Acetyl-L-citrulline => L-Citrulline. N-Acetyl-L-citrulline + H2O <=> Acetate + L-Citrulline (R09107, EC 3.5.1.16). Catalysed by acetylornithine deacetylase: Cabys_1736.
7) L-Citrulline + L-Aspartate => N-(L-Arginino)succinate. Reaction R01954 (Cabys_1733), as in step 2 of reaction sequence 9.
8) N-(L-Arginino)succinate => L-Arginine + Fumarate. Reaction R01086 (argH), as in step 3 of reaction sequence 9.

[Reaction sequence 14 (genes listed for only part of it)]
1) L-2-Aminoadipate => LysW-gamma-L-alpha-aminoadipate. L-2-Aminoadipate + alpha-Aminoadipate carrier protein LysW + ATP <=> LysW-gamma-L-alpha-aminoadipate + ADP + Orthophosphate (R09775, EC 6.3.2.43). Catalysed by [lysine-biosynthesis-protein LysW]---L-2-aminoadipate ligase: Cabys_3148.
2) LysW-gamma-L-alpha-aminoadipate => LysW-gamma-L-alpha-aminoadipyl 6-phosphate. LysW-gamma-L-alpha-aminoadipate + ATP <=> LysW-gamma-L-alpha-aminoadipyl 6-phosphate + ADP (R09776, EC 2.7.2.17). Catalysed by [amino group carrier protein]-L-2-aminoadipate/L-glutamate 6-kinase: Cabys_3151.
3) LysW-gamma-L-alpha-aminoadipyl 6-phosphate => LysW-gamma-L-alpha-aminoadipate 6-semialdehyde. LysW-gamma-L-alpha-aminoadipyl 6-phosphate + NADPH + H+ <=> LysW-gamma-L-alpha-aminoadipate 6-semialdehyde + NADP+ + Orthophosphate (R09777, EC 1.2.1.103). Catalysed by [amino group carrier protein]-6-phospho-L-2-aminoadipate/5-phospho-L-glutamate reductase: argC (Cabys_3149).
4) LysW-gamma-L-alpha-aminoadipate 6-semialdehyde => LysW-gamma-L-lysine. LysW-gamma-L-alpha-aminoadipate 6-semialdehyde + L-Glutamate <=> LysW-gamma-L-lysine + 2-Oxoglutarate (R09778, EC 2.6.1.118). Catalysed by [amino-group carrier protein]-gamma-(L-lysyl/L-ornithyl)-L-glutamate aminotransferase: Cabys_1935, argD (Cabys_3152).
5) LysW-gamma-L-lysine => L-Lysine. Reaction R09779. No gene is listed for this step.

[Reaction sequence 15]
1) Chorismate <=> Prephenate (R01715, EC 5.4.99.5). Catalysed by chorismate mutase: Cabys_2796.
2) Prephenate => 3-(4-Hydroxyphenyl)pyruvate. Prephenate + NAD+ <=> 3-(4-Hydroxyphenyl)pyruvate + CO2 + NADH + H+ (R01728, EC 1.3.1.12). Catalysed by prephenate dehydrogenase: Cabys_2841.
3) 3-(4-Hydroxyphenyl)pyruvate => L-Tyrosine. L-Tyrosine + 2-Oxoglutarate <=> 3-(4-Hydroxyphenyl)pyruvate + L-Glutamate (R00734, EC 2.6.1.1, 2.6.1.9). Catalysed by aspartate aminotransferase: Cabys_115, Cabys_2586; histidinol-phosphate aminotransferase: hisC.

[Reaction sequence 16 (genes listed for only part of it)]
1) L-Glutamate => LysW-L-glutamate. Reaction R10929. No gene is listed for this step.
2) LysW-L-glutamate => LysW-L-glutamyl 5-phosphate. LysW-L-glutamate + ATP <=> LysW-L-glutamyl 5-phosphate + ADP (R10930, EC 2.7.2.19). Catalysed by [amino group carrier protein]-L-2-aminoadipate/L-glutamate 6-kinase: Cabys_3151.
3) LysW-L-glutamyl 5-phosphate => LysW-L-glutamate 5-semialdehyde. LysW-L-glutamyl 5-phosphate + NADPH + H+ <=> LysW-L-glutamate 5-semialdehyde + NADP+ + Orthophosphate (R10931, EC 1.2.1.106). Catalysed by [amino group carrier protein]-6-phospho-L-2-aminoadipate/5-phospho-L-glutamate reductase: argC.
4) LysW-L-glutamate 5-semialdehyde => LysW-L-ornithine. LysW-L-glutamate 5-semialdehyde + L-Glutamate <=> LysW-L-ornithine + 2-Oxoglutarate (R10932, EC 2.6.1.-). Catalysed by [amino-group carrier protein]-gamma-(L-lysyl/L-ornithyl)-L-glutamate aminotransferase: Cabys_1935, argD.
5) LysW-L-ornithine => L-Ornithine. Reaction R10933. No gene is listed for this step.

[Reaction sequence 17 (genes listed for only part of it)]
1) Pyruvate => (R)-2-Methylmalate. Reaction R07399. No gene is listed for this step.
2) (R)-2-Methylmalate => 2-Methylmaleate. (R)-2-Methylmalate <=> 2-Methylmaleate + H2O (R03896, EC 4.2.1.35). Catalysed by 3-isopropylmalate/(R)-2-methylmalate dehydratase large subunit: Cabys_2631, Cabys_3199; 3-isopropylmalate/(R)-2-methylmalate dehydratase small subunit: Cabys_3198.
3) 2-Methylmaleate => D-erythro-3-Methylmalate. 2-Methylmaleate + H2O <=> D-erythro-3-Methylmalate (R03898, EC 4.2.1.35). Catalysed by 3-isopropylmalate/(R)-2-methylmalate dehydratase large subunit: Cabys_2631, Cabys_3199; 3-isopropylmalate/(R)-2-methylmalate dehydratase small subunit: Cabys_3198.
4) D-erythro-3-Methylmalate => 2-Oxobutanoate. 2-Oxobutanoate + CO2 + NADH + H+ <=> D-erythro-3-Methylmalate + NAD+ (R00994, EC 1.1.1.85). Catalysed by 3-isopropylmalate dehydrogenase: leuB (Cabys_3201).

[Reaction sequence 18 (genes listed for only part of it)]
1) 3-Phospho-D-glycerate <=> 3-Phosphonooxypyruvate. 3-Phospho-D-glycerate + NAD+ <=> 3-Phosphonooxypyruvate + NADH + H+ (R01513, EC 1.1.1.95). Catalysed by D-3-phosphoglycerate dehydrogenase / 2-oxoglutarate reductase: Cabys_2919.
2) 3-Phosphonooxypyruvate <=> O-Phospho-L-serine. O-Phospho-L-serine + 2-Oxoglutarate <=> 3-Phosphonooxypyruvate + L-Glutamate (R04173, EC 2.6.1.52). Catalysed by phosphoserine aminotransferase: serC (Cabys_3267).
3) O-Phospho-L-serine => L-Serine. Reaction R00582. No gene is listed for this step.

[Reaction sequence 19 (genes listed for only part of it)]
1) D-Ribulose 5-phosphate + Formaldehyde <=> D-arabino-Hex-3-ulose 6-phosphate. Reaction R05338. No gene is listed for this step.
2) D-arabino-Hex-3-ulose 6-phosphate <=> D-Fructose 6-phosphate. Reaction R05339. No gene is listed for this step.
3) D-Fructose 6-phosphate <=> D-Fructose 1,6-bisphosphate. ATP + D-Fructose 6-phosphate <=> ADP + D-Fructose 1,6-bisphosphate (R00756, EC 2.7.1.11). Catalysed by ATP-dependent phosphofructokinase / diphosphate-dependent phosphofructokinase: pfp (Cabys_1204), pfkA (Cabys_1301).
4) D-Fructose 1,6-bisphosphate <=> D-Glyceraldehyde 3-phosphate. D-Fructose 1,6-bisphosphate <=> Glycerone phosphate + D-Glyceraldehyde 3-phosphate (R01068, EC 4.1.2.13). Catalysed by fructose-bisphosphate aldolase, class II: Cabys_2273; fructose-bisphosphate aldolase, class I: fba (Cabys_1795).

[Further reactions]
  L-Methionine => S-Adenosyl-L-methionine. Orthophosphate + Diphosphate + S-Adenosyl-L-methionine <=> ATP + L-Methionine + H2O (R00177, EC 2.5.1.6). Catalysed by S-adenosylmethionine synthetase: metK (Cabys_3892).
  S-Adenosyl-L-homocysteine => S-Ribosyl-L-homocysteine. S-Adenosyl-L-homocysteine + H2O <=> S-Ribosyl-L-homocysteine + Adenine (R00194, EC 3.2.2.9). Catalysed by adenosylhomocysteine nucleosidase: Cabys_3768.
  N-Acetylornithine => L-Ornithine. N-Acetylornithine + H2O <=> Acetate + L-Ornithine (R00669, EC 3.5.1.16). Catalysed by acetylornithine deacetylase: Cabys_1736.
  (Z)-But-1-ene-1,2,4-tricarboxylate => Homoisocitrate. Homoisocitrate <=> (Z)-But-1-ene-1,2,4-tricarboxylate + H2O (R04371, EC 4.2.1.36). Catalysed by homoaconitate hydratase: Cabys_582.
  (S)-1-Pyrroline-5-carboxylate => L-Proline. L-Proline + NADP+ <=> (S)-1-Pyrroline-5-carboxylate + NADPH + H+ (R01251, EC 1.5.1.2). Catalysed by pyrroline-5-carboxylate reductase: proC (Cabys_1741).
  Phenylpyruvate => L-Phenylalanine. L-Phenylalanine + 2-Oxoglutarate <=> Phenylpyruvate + L-Glutamate (R00694, EC 2.6.1.1, 2.6.1.9). Catalysed by aspartate aminotransferase: Cabys_115, Cabys_2586; histidinol-phosphate aminotransferase: hisC.
  L-Serine + L-Homocysteine => L-Cystathionine. L-Serine + L-Homocysteine <=> L-Cystathionine + H2O (R01290, EC 4.2.1.22). Catalysed by cystathionine beta-synthase: Cabys_2929.
  D-Ribose 5-phosphate => 5-Phospho-alpha-D-ribose 1-diphosphate. ATP + D-Ribose 5-phosphate <=> AMP + 5-Phospho-alpha-D-ribose 1-diphosphate (R01049, EC 2.7.6.1). Catalysed by ribose-phosphate pyrophosphokinase: Cabys_4008.
  3-Methyl-2-oxobutanoic acid => alpha-Isopropylmalate. alpha-Isopropylmalate + CoA <=> Acetyl-CoA + 3-Methyl-2-oxobutanoic acid + H2O (R01213, EC 2.3.3.13). Catalysed by 2-isopropylmalate synthase: Cabys_3197, leuA (Cabys_3200).
  alpha-Isopropylmalate => (2R,3S)-3-Isopropylmalate. (2R,3S)-3-Isopropylmalate <=> alpha-Isopropylmalate (R10170, EC 4.2.1.33). Catalysed by 3-isopropylmalate/(R)-2-methylmalate dehydratase large subunit: Cabys_2631, Cabys_3199; 3-isopropylmalate/(R)-2-methylmalate dehydratase small subunit: Cabys_3198.
  (2R,3S)-3-Isopropylmalate => 4-Methyl-2-oxopentanoate. (2R,3S)-3-Isopropylmalate + NAD+ <=> 4-Methyl-2-oxopentanoate + CO2 + NADH + H+ (R10052, EC 1.1.1.85). Catalysed by 3-isopropylmalate dehydrogenase: leuB.
  L-Aspartate <=> Oxaloacetate. L-Aspartate + 2-Oxoglutarate <=> Oxaloacetate + L-Glutamate (R00355, EC 2.6.1.1). Catalysed by aspartate aminotransferase: Cabys_115, Cabys_2586.
  L-Aspartate => L-Asparagine. ATP + L-Aspartate + L-Glutamine + H2O <=> AMP + Diphosphate + L-Asparagine + L-Glutamate (R00578, EC 6.3.5.4). Catalysed by asparagine synthase (glutamine-hydrolysing): Cabys_2022, Cabys_3403.
  L-Glutamate => L-Glutamine. ATP + L-Glutamate + Ammonia <=> ADP + Orthophosphate + L-Glutamine (R00253, EC 6.3.1.2). Catalysed by glutamine synthetase: Cabys_2053, Cabys_2082.
  L-Glutamine => L-Glutamate. 2 L-Glutamate + NADP+ <=> L-Glutamine + 2-Oxoglutarate + NADPH + H+ (R00114, EC 1.4.1.13). Catalysed by glutamate synthase (NADPH) large chain: Cabys_1739; glutamate synthase (NADPH) small chain: Cabys_1740, Cabys_788, Cabys_801.
  L-Threonine <=> Glycine. L-Threonine <=> Glycine + Acetaldehyde (R00751, EC 4.1.2.48). Catalysed by threonine aldolase: Cabys_1773, Cabys_2383.
  Glycine <=> L-Serine. 5,10-Methylenetetrahydrofolate + Glycine + H2O <=> Tetrahydrofolate + L-Serine (R00945, EC 2.1.2.1). Catalysed by glycine hydroxymethyltransferase: glyA (Cabys_4203).
  (S)-1-Pyrroline-5-carboxylate => L-Proline. L-Proline + NAD+ <=> (S)-1-Pyrroline-5-carboxylate + NADH + H+ (R01248, EC 1.5.1.2). Catalysed by pyrroline-5-carboxylate reductase: proC.
  O-Phospho-L-serine => L-Cysteine. O-Phospho-L-serine + Hydrogen sulfide <=> L-Cysteine + Orthophosphate (R07274, EC 2.5.1.47). Catalysed by cysteine synthase: Cabys_1359, Cabys_2122.
  L-Histidinol => L-Histidine. L-Histidinol + 2 NAD+ + H2O <=> L-Histidine + 2 NADH + 2 H+ (R01158, EC 1.1.1.23). Catalysed by histidinol dehydrogenase: hisD.
  L-Leucine <=> 4-Methyl-2-oxopentanoate. L-Leucine + 2-Oxoglutarate <=> 4-Methyl-2-oxopentanoate + L-Glutamate (R01090, EC 2.6.1.42). Catalysed by branched-chain amino acid aminotransferase: Cabys_656.

This pathway is Biosynthesis of amino acids - Caldithrix abyssi.
KEGG pathway caby01230
Class: Pathway map

[Modules complete in this genome]
  Valine/isoleucine biosynthesis, pyruvate => valine / 2-oxobutanoate => isoleucine (M00019)
  Cysteine biosynthesis, serine => cysteine (M00021)
  Shikimate pathway, phosphoenolpyruvate + erythrose-4P => chorismate (M00022)
  Tryptophan biosynthesis, chorismate => tryptophan (M00023)
  Histidine biosynthesis, PRPP => histidine (M00026)
  Citrate cycle, first carbon oxidation, oxaloacetate => 2-oxoglutarate (M00010)
  Glycolysis, core module involving three-carbon compounds (M00002)
  PRPP biosynthesis, ribose-5P => PRPP (M00005)
  Pentose phosphate pathway, non-oxidative phase, fructose-6P => ribose-5P (M00007)
  Threonine biosynthesis, aspartate => homoserine => threonine (M00018)
  Leucine biosynthesis, 2-oxoisovalerate => 2-oxoisocaproate (M00432)
  Arginine biosynthesis, ornithine => arginine (M00844)
